One subsystem of Microbacterium_sp__Leaf347_SEED_model (roschlec/phdproject), a genome-scale metabolic model of Microbacterium sp. Leaf347: 16 reactions and 1 gene.
The model file names no subsystems; reactions are grouped by the subsystem or pathway that their identifiers have in BiGG, VMH, KEGG or MetaCyc, so a group may be only a fragment of its pathway.

reaction | equation | compartment | EC | gene rule | PMID
CTP:3-deoxy-D-manno-octulosonate cytidylyltransferase | CTP + KDO => PPi + H+ + CMP-KDO | cytosol_0 | 2.7.7.38 | fig|1736347.4.peg.319 | -
CMP 3 deoxy D manno oct 2 ulosonate lipid IVA 3 deoxy D manno oct 2 ulosonate transferase | CMP-KDO + Lipid IV(A) => CMP + H+ + KDO-lipid IV(A) | cytosol_0 | 2.4.99.12 | unknown gene | -
CMP 3 deoxy D manno oct 2 ulosonate KDO lipid IVA 3 deoxy D manno oct 2 ulosonate transferase | KDO-lipid IV(A) + CMP-KDO => kdo2-lipid iva + H+ + CMP | cytosol_0 | 2.4.99.13 | unknown gene | -
Endotoxin Synthesis (lauroyl transferase) | kdo2-lipid iva + Dodecanoyl-ACP => ACP + Lauroyl-KDO2-lipid IV(A) | cytosol_0 | 2.3.1.-, 2.3.1.241 | unknown gene | -
Endotoxin Synthesis (myristoyl transferase) | Myristoyl-ACP + Lauroyl-KDO2-lipid IV(A) => ACP + kdo2-lipid a | cytosol_0 | 2.3.1.- | unknown gene | -
D glycero beta D manno heptose 7 phosphate aldose ketose isomerase | Sedoheptulose7-phosphate => D-Glycero-D-manno-heptose7-phosphate | cytosol_0 | 5.3.1.28 | unknown gene | -
ATP D glycero beta D manno heptose 7 phosphate 1 phosphotransferase | ATP + D-Glycero-D-manno-heptose7-phosphate => ADP + D-Glycero-D-manno-heptose1-7-bisphosphate + H+ | cytosol_0 | 2.7.1.167 | unknown gene | -
D glycero beta D manno heptose 1 7 bisphosphate 7 phosphohydrolase | H2O + D-Glycero-D-manno-heptose1-7-bisphosphate => D-Glycero-D-manno-heptose1-phosphate + Phosphate | cytosol_0 | 3.1.3.82 | unknown gene | -
ATP D glycero beta D manno heptose 1 phosphate adenylyltransferase | D-Glycero-D-manno-heptose1-phosphate + ATP => ADP-D-glycero-D-manno-heptose + PPi | cytosol_0 | 2.7.7.70 | unknown gene | -
ADP-D-glycero-D-manno-heptose 6-epimerase | ADP-D-glycero-D-manno-heptose => ADP-L-glycero-D-manno-heptose | cytosol_0 | 5.1.3.20 | unknown gene | -
3 Hydroxytetradecanoly acyl carrier protein UDP N acetyl glucosamine 3 O 3 hydroxytetradecanoyltransferase | UDP-N-acetylglucosamine + HMA + H+ => UDP-3-O-(beta-hydroxymyristoyl)-N-acetylglucosamine + ACP | cytosol_0 | 2.3.1.129 | unknown gene | -
UDP 3 O 3R 3 hydroxymyristoyl N acetylglucosamine amidohydrolase | UDP-3-O-(beta-hydroxymyristoyl)-N-acetylglucosamine + H2O => UDP-3-O-(beta-hydroxymyristoyl)-D-glucosamine + Acetate | cytosol_0 | 3.5.1.108 | unknown gene | -
3R 3 hydroxymyristoyl acyl carrier protein UDP 3 O 3R 3 hydroxymyristoyl alpha D glucosamine N acetyltransferase | HMA + UDP-3-O-(beta-hydroxymyristoyl)-D-glucosamine => UDP-2,3-bis(3-hydroxytetradecanoyl)glucosamine + ACP | cytosol_0 | 2.3.1.191 | unknown gene | -
UDP 2 3 bis3R 3 hydroxymyristoyl alpha D glucosamine 2 3 bis3R 3 hydroxymyristoyl beta D glucosaminyl 1 phosphate phosphohydrolase | H2O + UDP-2,3-bis(3-hydroxytetradecanoyl)glucosamine => UMP + 2 H+ + Lipid X | cytosol_0 | 3.6.1.54 | unknown gene | -
UDP 2 3 bis3 hydroxytetradecanoylglucosamine 2 3 bis 3 hydroxytetradecanoyl alpha D glucosaminyl 1 phosphate 2 3 bis3 hydroxytetradecanoyl glucosaminyltransferase | UDP-2,3-bis(3-hydroxytetradecanoyl)glucosamine + Lipid X => UDP + Lipid A disaccharide | cytosol_0 | 2.4.1.182 | unknown gene | -
ATP 2 3 2 3 tetrakis3 hydroxytetradecanoyl D glucosaminyl beta D 1 6 glucosaminyl alpha phosphate 4 O phosphotransferase | ATP + Lipid A disaccharide => H+ + ADP + Lipid IV(A) | cytosol_0 | 2.7.1.130 | unknown gene | -

Subsystem: Lipopolysaccharide biosynthesis